Heme synthesis in Parabacteroides distasonis CL09T03C24
Subsystem of AGORA2 Parabacteroides distasonis CL09T03C24, a genome-scale metabolic model of Parabacteroides distasonis CL09T03C24, version 2.01. It holds 4 reactions.
Reactions are grouped by the subsystem they have in other AGORA2 strains.

- L-Glutamate 1-semialdehyde <-> 5-Amino-4-oxopentanoate in the cytoplasm. glutamate-1-semialdehyde aminotransferase (EC 5.4.3.8), no gene assigned.
- 2 5-Amino-4-oxopentanoate -> 2 Water + proton + Porphobilinogen in the cytoplasm. Porphobilinogen Synthase (EC 4.2.1.24), no gene assigned.
- Water + 4 Porphobilinogen -> Hydroxymethylbilane + 4 Ammonium in the cytoplasm. Hydroxymethylbilane Synthase (EC 2.5.1.61, 4.3.1.8), no gene assigned.
- Hydroxymethylbilane -> Water + Uroporphyrinogen III in the cytoplasm. Uroporphyrinogen-Iii Synthase (EC 4.2.1.75), no gene assigned.